28090.0 (lanl/friendlyNets): Ubiquinone and other terpenoid-quinone biosynthesis
Organism: Acinetobacter lwoffii
13 reactions and 9 genes.
The model file names no subsystems; reactions are grouped by the subsystem or pathway that their identifiers have in BiGG, VMH, KEGG or MetaCyc, so a group may be only a fragment of its pathway.

- 2-Octaprenyl-3-methyl-5-hydroxy-6-methoxy-1,4-benzoquinone + S-Adenosyl-L-methionine <=> S-Adenosyl-homocysteine + H+ + Ubiquinone-8 in the cytosol. 3-demethylubiquinone-9 3-o-methyltransferase (EC 2.1.1.64), encoded by QKU20161.1 or QKU20161.1.
- S-Adenosyl-L-methionine + 2-Octaprenyl-6-hydroxyphenol <=> 2-Octaprenyl-6-methoxyphenol + S-Adenosyl-homocysteine + H+ in the cytosol. S-adenosyl-L-methionine:3-(all-trans-octaprenyl)benzene-1,2-diol 2-O-methyltransferase (EC 2.1.1.222), encoded by QKU20161.1 or QKU20161.1.
- NADPH + O2 + 2-Octaprenyl-6-methoxyphenol => 2-Octaprenyl-6-methoxy-1,4-benzoquinone + H2O + NADP + H+ in the cytosol. rxn03396 (EC 1.14.13.-), encoded by QKU22244.1.
- 2-Oxoglutarate + L-Tyrosine <=> L-Glutamate + p-hydroxyphenylpyruvate in the cytosol. L-Tyrosine:2-oxoglutarate aminotransferase (EC 2.6.1.1, 2.6.1.5, 2.6.1.57), encoded by (QKU21164.1 and QKU22554.1) or QKU21118.1 or QKU22961.1.
- Chorismate => Pyruvate + 4-Hydroxybenzoate in the cytosol. chorismate pyruvate-lyase (4-hydroxybenzoate-forming) (EC 4.1.3.40), encoded by QKU22137.1.
- Solanesyl diphosphate + 4-Hydroxybenzoate => Nonaprenyl-4-hydroxybenzoate + PPi + H+ in the cytosol. solanesyl-diphosphate:4-hydroxybenzoate nonaprenyltransferase (EC 2.5.1.39), encoded by QKU22136.1.
- Farnesylfarnesylgeraniol + 4-Hydroxybenzoate => 3-Octaprenyl-4-hydroxybenzoate + PPi + H+ in the cytosol. all-trans-octaprenyl-diphosphate:4-hydroxybenzoate 3-octaprenyltransferase (EC 2.5.1.-, 2.5.1.39), encoded by QKU22136.1.
- 2-Octaprenylphenol + NADPH + O2 + H+ => 2-Octaprenyl-6-hydroxyphenol + H2O + NADP in the cytosol. rxn03394 (EC 1.14.13.-), encoded by QKU22243.1.
- Chorismate => Isochorismate in the cytosol. Chorismate hydroxymutase (EC 5.4.4.2, 5.4.99.6), no gene assigned.
- Isochorismate + 2-Oxoglutarate + H+ => CO2 + 2-Succinyl-5-enolpyruvyl-6-hydroxy-3-cyclohexene-1-carboxylate in the cytosol. 2-succinyl-5-enolpyruvyl-6-hydroxy-3-cyclohexene-1-carboxylate synthase (EC 2.2.1.9), no gene assigned.
- 2-Succinyl-5-enolpyruvyl-6-hydroxy-3-cyclohexene-1-carboxylate => SHCHC + Pyruvate in the cytosol. 2-succinyl-6-hydroxy-2,4-cyclohexadiene-1-carboxylate synthase (EC 4.2.99.20), no gene assigned.
- SHCHC => H2O + Succinylbenzoate in the cytosol. (1R,6R)-6-hydroxy-2-succinylcyclohexa-2,4-diene-1-carboxylate hydrolyase (2-succinylbenzoate-forming) (EC 4.2.1.113), no gene assigned.
- Succinylbenzoate + ATP + CoA => PPi + AMP + H+ + Succinylbenzoyl-CoA in the cytosol. O-Succinylbenzoate:CoA ligase (AMP-forming) (EC 6.2.1.26), no gene assigned.